Lipopolysaccharide Biosynthesis / Recycling in an organism or community that the file does not name
Subsystem of NT5014 (franciscozorrilla/melanie_screen_GEMs), a genome-scale metabolic model of an organism or community that the file does not name. It holds 70 reactions and 20 genes.
The model file names no subsystems; reactions are grouped by the subsystem or pathway that their identifiers have in BiGG, VMH, KEGG or MetaCyc, so a group may be only a fragment of its pathway.

1. KDO(2)-lipid IV A transport via ABC system (periplasm to extracellular)
   ATP [cytosol] + H2O [cytosol] + KDO(2)-lipid IV(A) [periplasm] => ADP [cytosol] + H+ [cytosol] + Phosphate [cytosol] + KDO(2)-lipid IV(A) [extracellular space]
   Genes: NZ_DS499579_1_28 or (NZ_DS499579_1_28 and NZ_DS499579_1_304)

2. 3-deoxy -D-manno-octulosonic -acid 8-phosphate synthase, EC 2.5.1.55
   D-Arabinose 5-phosphate + H2O + Phosphoenolpyruvate => 3-Deoxy-D-manno-octulosonate 8-phosphate + Phosphate  (cytosol)
   Genes: NZ_DS499581_1_124

3. 3-deoxy-manno-octulosonate-8-phosphatase, EC 3.1.3.45
   H2O + 3-Deoxy-D-manno-octulosonate 8-phosphate => 3-Deoxy-D-manno-2-octulosonate + Phosphate  (cytosol)
   Genes: NZ_DS499580_1_360

4. 3-deoxy-manno-octulosonate cytidylyltransferase, EC 2.7.7.38
   CTP + 3-Deoxy-D-manno-2-octulosonate => CMP-3-deoxy-D-manno-octulosonate + Diphosphate  (cytosol)
   Genes: NZ_DS499581_1_125

5. 3-deoxy-D-manno-octulosonic acid transferase, EC 2.4.99.12
   CMP-3-deoxy-D-manno-octulosonate + 2,3,2'3'-Tetrakis(beta-hydroxymyristoyl)-D-glucosaminyl-1,6-beta-D-glucosamine 1,4'-bisphosphate => CMP + H+ + KDO-lipid IV(A)  (cytosol)
   Genes: NZ_DS499580_1_16

6. 3-deoxy-D-manno-octulosonic acid transferase, EC 2.4.99.13
   CMP-3-deoxy-D-manno-octulosonate + KDO-lipid IV(A) => CMP + H+ + KDO(2)-lipid IV(A)  (cytosol)
   Genes: NZ_DS499580_1_16

7. Endotoxin Synthesis (lauroyl transferase), EC 2.3.1.241
   Dodecanoyl-ACP (n-C12:0ACP) + KDO(2)-lipid IV(A) => Acyl carrier protein + KDO(2)-lipid IV(A) with laurate  (cytosol)

8. UDP-N-acetylglucosamine acyltransferase, EC 2.3.1.129
   (R)-3-Hydroxytetradecanoyl-[acyl-carrier protein] + UDP-N-acetyl-D-glucosamine <=> Acyl carrier protein + UDP-3-O-(3-hydroxytetradecanoyl)-N-acetylglucosamine  (cytosol)
   Genes: NZ_DS499579_1_7 or NZ_DS499580_1_21

9. UDP-3-O-acetylglucosamine deacetylase, EC 3.5.1.108
   H2O + UDP-3-O-(3-hydroxytetradecanoyl)-N-acetylglucosamine => Acetate + UDP-3-O-(3-hydroxytetradecanoyl)-D-glucosamine  (cytosol)
   Genes: NZ_DS499579_1_8

10. UDP-3-O-(3-hydroxymyristoyl)glucosamine acyltransferase, EC 2.3.1.191
   (R)-3-Hydroxytetradecanoyl-[acyl-carrier protein] + UDP-3-O-(3-hydroxytetradecanoyl)-D-glucosamine => Acyl carrier protein + H+ + UDP-2,3-bis(3-hydroxytetradecanoyl)glucosamine  (cytosol)
   Genes: NZ_DS499577_1_1097

11. Lipid A disaccaride synthase, EC 2.4.1.182
   2,3-Bis(3-hydroxytetradecanoyl)-beta-D-glucosaminyl 1-phosphate + UDP-2,3-bis(3-hydroxytetradecanoyl)glucosamine => H+ + Lipid A Disaccharide + UDP  (cytosol)
   Genes: NZ_DS499579_1_416

12. Tetraacyldisaccharide 4'kinase, EC 2.7.1.130
   ATP + Lipid A Disaccharide => ADP + H+ + 2,3,2'3'-Tetrakis(beta-hydroxymyristoyl)-D-glucosaminyl-1,6-beta-D-glucosamine 1,4'-bisphosphate  (cytosol)
   Genes: NZ_DS499577_1_7

13. UDP-sugar hydrolase, EC 3.6.1.54
   H2O + UDP-2,3-bis(3-hydroxytetradecanoyl)glucosamine => 2 H+ + 2,3-Bis(3-hydroxytetradecanoyl)-beta-D-glucosaminyl 1-phosphate + UMP  (cytosol)
   Genes: NZ_DS499580_1_182

14. Endotoxin Synthesis (myristoyl transferase), EC 2.3.1.243
   KDO(2)-lipid IV(A) with laurate + Myristoyl-ACP (n-C14:0ACP) => Acyl carrier protein + KDO(2)-lipid (A)  (cytosol)

15. Heptosyltransferase I (LPS core synthesis), EC 2.4
   ADP-L-glycero-D-manno-heptose + KDO(2)-lipid (A) => ADP + H+ + Heptosyl-kdo2-lipidA  (cytosol)

16. Heptosyltransferase II (LPS core synthesis), EC 2
   ADP-L-glycero-D-manno-heptose + Heptosyl-kdo2-lipidA => ADP + H+ + Heptosyl-heptosyl-kdo2-lipidA  (cytosol)
   Genes: NZ_DS499577_1_783

17. Glucosyltransferase (LPS core synthesis) (glucosyl-(1->4Hep1)-heptosyl-(1->3)-heptosyl-(1->5)-kdo2-lipidA)
   Heptosyl-heptosyl-kdo2-lipidA + UDPglucose => H+ + UDP + Glucosyl-heptosyl-heptosyl-kdo2-lipidA  (cytosol)

18. Heptosyltransferase (LPS core synthesis) (heptosyl-(1->3Hep2)-glucosyl-(1->4Hep1)-heptosyl-(1->3)-heptosyl-(1->5)-kdo2-lipidA)
   ADP-L-glycero-D-manno-heptose + Glucosyl-heptosyl-heptosyl-kdo2-lipidA => ADP + H+ + Heptosyl-glucosyl-heptosyl-heptosyl-kdo2-lipidA  (cytosol)

19. Geobacter metallireucens modelified lipid A transport via ABC system (periplasm)
   ATP [cytosol] + H2O [cytosol] + Heptosyl-glucosyl-heptosyl-heptosyl-kdo2-lipidA [cytosol] => ADP [cytosol] + H+ [cytosol] + Phosphate [cytosol] + Heptosyl-glucosyl-heptosyl-heptosyl-kdo2-lipidA [periplasm]
   Genes: NZ_DS499581_1_131

20. 4-amino-4-deoxy-L-arabinotransferase (LPS lipid A modification, periplasmic face of membrane))
   Undecaprenyl phosphate-4-amino-4-deoxy-L-arabinose + Heptosyl-glucosyl-heptosyl-heptosyl-kdo2-lipidA => Undecaprenyl phosphate + 4-Amino-4-deoxy-L-arabinose modified core oligosaccharide lipid A (G. metallireducens, variant 1)  (periplasm)

21. G. metallireducens core lipid A transport via ABC system (periplasm to extracellular)
   ATP [cytosol] + H2O [cytosol] + 4-Amino-4-deoxy-L-arabinose modified core oligosaccharide lipid A (G. metallireducens, variant 1) [periplasm] => ADP [cytosol] + H+ [cytosol] + Phosphate [cytosol] + 4-Amino-4-deoxy-L-arabinose modified core oligosaccharide lipid A (G. metallireducens, variant 1) [extracellular space]
   Genes: NZ_DS499579_1_28 and NZ_DS499579_1_304

22. Undecaprenyl phosphate transport (cytoplasm to periplasm)
   Undecaprenyl phosphate [periplasm] => Undecaprenyl phosphate [cytosol]

23. Galactosyltransferase LPS O antigen biosynthesis
   Undecaprenyl phosphate + UDPgalactose => UMP + Undecaprenyl-diphosphate-galactose  (cytosol)

24. Rhamnosyl transferase LPS O antigen biosynthesis
   DTDP-L-rhamnose + Undecaprenyl-diphosphate-galactose => DTDP + H+ + Undecaprenyl-diphosphate-galactose-rhamnose  (cytosol)

25. Mannosyl transferase LPS O antigen biosynthesis
   GDP-D-mannose + Undecaprenyl-diphosphate-galactose-rhamnose => GDP + H+ + Undecaprenyl-diphosphate-galactose-rhamnose-mannose  (cytosol)

26. Abequosyl transferase LPS O antigen biosynthesis
   Undecaprenyl-diphosphate-galactose-rhamnose-mannose + CDP-abequose => CDP + H+ + Undecaprenyl diphosphate galactose-rhamnose-mannose-abequose  (cytosol)

27. LPS heptose kinase I (LPS core synthesis)
   ATP + Heptosyl-heptosyl-kdo2-lipidA => ADP + H+ + Phospho-heptosyl-heptosyl-kdo2-lipidA  (cytosol)

28. Heptosyltransferase III (LPS core synthesis)
   ADP-L-glycero-D-manno-heptose + Phospho-heptosyl-heptosyl-kdo2-lipidA => ADP + H+ + Heptosyl-phospho-heptosyl-heptosyl-kdo2-lipidA  (cytosol)

29. LPS heptose kinase II (LPS core synthesis)
   ATP + Heptosyl-phospho-heptosyl-heptosyl-kdo2-lipidA => ADP + H+ + Phospho-heptosyl-phospho-heptosyl-heptosyl-kdo2-lipidA  (cytosol)

30. 3-deoxy-D-manno-octulosonic acid transferase III (LPS core biosynthesis)
   CMP-3-deoxy-D-manno-octulosonate + Phospho-heptosyl-phospho-heptosyl-heptosyl-kdo2-lipidA => CMP + H+ + Kdo-phospho-heptosyl-phospho-heptosyl-heptosyl-kdo2-lipidA  (cytosol)

31. Rhamnosyltransferase I (LPS core biosynthesis)
   DTDP-L-rhamnose + Kdo-phospho-heptosyl-phospho-heptosyl-heptosyl-kdo2-lipidA => DTDP + H+ + Inner core oligosaccharide lipid A (E coli)  (cytosol)
   Genes: NZ_DS499577_1_216

32. Glucosyltransferase I (LPS core synthesis)
   Inner core oligosaccharide lipid A (E coli) + UDPglucose => Glucosyl-inner core oligosaccharide lipid A + H+ + UDP  (cytosol)

33. Galactosyltransferase I (LPS core synthesis)
   Glucosyl-inner core oligosaccharide lipid A + UDPglucose => Galactosyl-glucosyl-inner core oligosaccharide lipid A + H+ + UDP  (cytosol)

34. Glucosyltransferase II (LPS core synthesis)
   Galactosyl-glucosyl-inner core oligosaccharide lipid A + UDPglucose => Glucosyl-galactosyl-glucosyl-inner core oligosaccharide lipid A + H+ + UDP  (cytosol)

35. Glucosyltransferase III (LPS core synthesis)
   Glucosyl-galactosyl-glucosyl-inner core oligosaccharide lipid A + UDPglucose => Glucosyl-glucosyl-galactosyl-glucosyl-inner core oligosaccharide lipid A + H+ + UDP  (cytosol)

36. Heptosyltransferase IV (LPS core synthesis), EC 2.4.1.56
   ADP-L-glycero-D-manno-heptose + Glucosyl-glucosyl-galactosyl-glucosyl-inner core oligosaccharide lipid A => ADP + Core oligosaccharide lipid A + H+  (cytosol)

37. Core oligosaccharide lipid A transport via ABC system (periplasm)
   ATP [cytosol] + Core oligosaccharide lipid A [cytosol] + H2O [cytosol] => ADP [cytosol] + H+ [cytosol] + Phosphate [cytosol] + Core oligosaccharide lipid A [periplasm]
   Genes: NZ_DS499577_1_321

38. Core oligosaccharide lipid A transport via ABC system (periplasm to extracellular)
   ATP [cytosol] + H2O [cytosol] + Core oligosaccharide lipid A [periplasm] => ADP [cytosol] + H+ [cytosol] + Phosphate [cytosol] + Core oligosaccharide lipid A [extracellular space]
   Genes: NZ_DS499579_1_28

39. Lipid A core kinase (periplasm)
   Core oligosaccharide lipid A + Undecaprenyl diphosphate => Core oligosaccharide lipid A diphosphate + Undecaprenyl phosphate  (periplasm)

40. Core oligosaccharide lipid A diphosphate transport via ABC system (periplasm to extracellular)
   ATP [cytosol] + H2O [cytosol] + Core oligosaccharide lipid A diphosphate [periplasm] => ADP [cytosol] + H+ [cytosol] + Phosphate [cytosol] + Core oligosaccharide lipid A diphosphate [extracellular space]
   Genes: NZ_DS499579_1_28

41. 4-amino-4-deoxy-L-arabinotransferase (LPS lipid A modification, periplasmic face of membrane))
   Core oligosaccharide lipid A + Undecaprenyl phosphate-4-amino-4-deoxy-L-arabinose => 4-Amino-4-deoxy-L-arabinose modified core oligosaccharide lipid A + Undecaprenyl phosphate  (periplasm)

42. Arabinose modified core oligosaccharide lipid A transport via ABC system (periplasm to extracellular)
   ATP [cytosol] + H2O [cytosol] + 4-Amino-4-deoxy-L-arabinose modified core oligosaccharide lipid A [periplasm] => ADP [cytosol] + H+ [cytosol] + Phosphate [cytosol] + 4-Amino-4-deoxy-L-arabinose modified core oligosaccharide lipid A [extracellular space]
   Genes: NZ_DS499579_1_28

43. Arabinose modified core oligosaccharide lipid A transport via vector (periplasm to extracellular)
   4-Amino-4-deoxy-L-arabinose modified core oligosaccharide lipid A [periplasm] => 4-Amino-4-deoxy-L-arabinose modified core oligosaccharide lipid A [extracellular space]

44. O16 anitgen (x4) ligase (periplasm)
   Core oligosaccharide lipid A + (O16 antigen)x4 undecaprenyl diphosphate => H+ + (O16 antigen)x4 core oligosaccharide lipid A + Undecaprenyl diphosphate  (periplasm)

45. O16 antigen (x4) core oligosaccharide lipid A transport via ABC system (periplasm to extracellular)
   ATP [cytosol] + H2O [cytosol] + (O16 antigen)x4 core oligosaccharide lipid A [periplasm] => ADP [cytosol] + H+ [cytosol] + Phosphate [cytosol] + (O16 antigen)x4 core oligosaccharide lipid A [extracellular space]
   Genes: NZ_DS499579_1_28

46. Lipid A transport via ABC system (periplasm)
   ATP [cytosol] + H2O [cytosol] + KDO(2)-lipid (A) [cytosol] => ADP [cytosol] + H+ [cytosol] + Phosphate [cytosol] + KDO(2)-lipid (A) [periplasm]
   Genes: NZ_DS499577_1_321 or NZ_DS499581_1_131

47. Lipid A transport via ABC system (periplasm to extracellular)
   ATP [cytosol] + H2O [cytosol] + KDO(2)-lipid (A) [periplasm] => ADP [cytosol] + H+ [cytosol] + Phosphate [cytosol] + KDO(2)-lipid (A) [extracellular space]
   Genes: NZ_DS499579_1_28 or (NZ_DS499579_1_28 and NZ_DS499579_1_304)

48. Phosphoethanolamine transferase (c-C16:1)
   KDO(2)-lipid (A) + Phosphatidylethanolamine (dihexadec-9enoyl, n-C16:1) => 1,2-Diacyl-sn-glycerol (dihexadec-9-enoyl, n-C16:1) + Phosphoethanolamine KDO(2)-lipid (A)  (periplasm)
   Genes: NZ_DS499577_1_394

49. Phosphoethanolamine lipid A transport via ABC system (periplasm to extracellular)
   ATP [cytosol] + H2O [cytosol] + Phosphoethanolamine KDO(2)-lipid (A) [periplasm] => ADP [cytosol] + H+ [cytosol] + Phosphate [cytosol] + Phosphoethanolamine KDO(2)-lipid (A) [extracellular space]
   Genes: NZ_DS499579_1_28

50. Phosphoethanolamine transferase (c-C16:1)
   KDO(2)-lipid (A) + Phosphatidylethanolamine (dioctadec-11-enoyl, n-C18:1) => 1,2-Diacyl-sn-glycerol (dioctadec-11-enoyl, n-C18:1) + Phosphoethanolamine KDO(2)-lipid (A)  (periplasm)
   Genes: NZ_DS499577_1_394

51. Endotoxin Synthesis (palmitoleoyl ACP)
   Cis-hexadec-9-enoyl-[acyl-carrier protein] (n-C16:1) + KDO(2)-lipid IV(A) => Acyl carrier protein + KDO(2)-lipid IV(A) with palmitoleoyl  (cytosol)

52. Endotoxin Synthesis (myristoyl transferase)
   KDO(2)-lipid IV(A) with palmitoleoyl + Myristoyl-ACP (n-C14:0ACP) => Acyl carrier protein + Cold adapted KDO(2)-lipid (A)  (cytosol)

53. Lipid (cold) A transport via ABC system (periplasm)
   ATP [cytosol] + H2O [cytosol] + Cold adapted KDO(2)-lipid (A) [cytosol] => ADP [cytosol] + H+ [cytosol] + Phosphate [cytosol] + Cold adapted KDO(2)-lipid (A) [periplasm]
   Genes: NZ_DS499577_1_321

54. Cold lipid A transport via ABC system (periplasm to extracellular)
   ATP [cytosol] + H2O [cytosol] + Cold adapted KDO(2)-lipid (A) [periplasm] => ADP [cytosol] + H+ [cytosol] + Phosphate [cytosol] + Cold adapted KDO(2)-lipid (A) [extracellular space]
   Genes: NZ_DS499579_1_28

55. Rhamanosyl-N-acetylglucosamyl-undecaprenyl diphosphate O-acetyltransferase (LPS O16 antigen biosynthesis)
   Acetyl-CoA + Rhamanosyl-N-acetylglucosamyl-undecaprenyl diphosphate => O-acetyl-rhamanosyl-N-acetylglucosamyl-undecaprenyl diphosphate + CoA  (cytosol)

56. Glucosyltransferase I (LPS O16 antigen biosynthesis)
   O-acetyl-rhamanosyl-N-acetylglucosamyl-undecaprenyl diphosphate + UDPglucose => Glucosyl-O-acetyl-rhamanosyl-N-acetylglucosamyl-undecaprenyl diphosphate + H+ + UDP  (cytosol)

57. Galactofuranosyltransferase (LPS O16 antigen biosynthesis)
   Glucosyl-O-acetyl-rhamanosyl-N-acetylglucosamyl-undecaprenyl diphosphate + UDP-D-galacto-1,4-furanose => Galactofuranosyl-glucosyl-O-acetyl-rhamanosyl-N-acetylglucosamyl-undecaprenyl diphosphate + H+ + UDP  (cytosol)

58. Glucosyltransferase II (LPS O16 antigen biosynthesis)
   Galactofuranosyl-glucosyl-O-acetyl-rhamanosyl-N-acetylglucosamyl-undecaprenyl diphosphate + UDPglucose => H+ + O16 antigen undecaprenyl diphosphate + UDP  (cytosol)

59. O16 antigen (flippase, cytoplasm to periplasm)
   O16 antigen undecaprenyl diphosphate [cytosol] => O16 antigen undecaprenyl diphosphate [periplasm]

60. O16 antigen polymerase (periplasm)
   2 O16 antigen undecaprenyl diphosphate => H+ + (O16 antigen)x2 undecaprenyl diphosphate + Undecaprenyl diphosphate  (periplasm)

61. O16 antigen polymerase (periplasm)
   (O16 antigen)x2 undecaprenyl diphosphate + O16 antigen undecaprenyl diphosphate => H+ + (O16 antigen)x3 undecaprenyl diphosphate + Undecaprenyl diphosphate  (periplasm)

62. O16 antigen polymerase (periplasm)
   (O16 antigen)x3 undecaprenyl diphosphate + O16 antigen undecaprenyl diphosphate => H+ + (O16 antigen)x4 undecaprenyl diphosphate + Undecaprenyl diphosphate  (periplasm)

63. Sedoheptulose 7-phosphate isomerase, EC 5.3.1.28
   Sedoheptulose 7-phosphate => D-Glycero-D-manno-heptose 7-phosphate  (cytosol)

64. D-glycero-D-manno-heptose 7-phosphate kinase
   ATP + D-Glycero-D-manno-heptose 7-phosphate => ADP + D-Glycero-D-manno-heptose 1,7-bisphosphate + H+  (cytosol)
   Genes: NZ_DS499580_1_263

65. D-glycero-D-manno-heptose 1,7-bisphosphate phosphatase
   D-Glycero-D-manno-heptose 1,7-bisphosphate + H2O => D-Glycero-D-manno-heptose 1-phosphate + Phosphate  (cytosol)

66. D-glycero-D-manno-hepose 1-phosphate adenyltransferase, EC 2.7.7.70
   ATP + D-Glycero-D-manno-heptose 1-phosphate + H+ => ADP-D-glycero-D-manno-heptose + Diphosphate  (cytosol)
   Genes: NZ_DS499580_1_263

67. ADP-D-glycero-D-manno-heptose epimerase, EC 5.1.3.20
   ADP-D-glycero-D-manno-heptose => ADP-L-glycero-D-manno-heptose  (cytosol)
   Genes: NZ_DS499580_1_153

68. UDP-glucuronate C-4'' decarboxylase, EC 1.1.1.305
   NAD+ + UDP-D-glucuronate => CO2 + NADH + UDP-4-keto-pyranose  (cytosol)

69. UDP-4''-ketopentose:UDP-4-amino-4-deoxy-L-arabinose aminotransferase, EC 2.6.1.87
   L-Glutamate + UDP-4-keto-pyranose <=> 2-Oxoglutarate + Uridine 5''-diphospho-{beta}-4-deoxy-4-amino-L-arabinose  (cytosol)

70. Transport (cytoplasm to periplasm)
   Undecaprenyl phosphate-4-amino-4-deoxy-L-arabinose [cytosol] => Undecaprenyl phosphate-4-amino-4-deoxy-L-arabinose [periplasm]

Genes: NZ_DS499579_1_28, NZ_DS499580_1_153, NZ_DS499577_1_321, NZ_DS499581_1_131, NZ_DS499579_1_304, NZ_DS499580_1_263, NZ_DS499577_1_783, NZ_DS499581_1_125, NZ_DS499580_1_360, NZ_DS499581_1_124, NZ_DS499579_1_416, NZ_DS499580_1_16, NZ_DS499577_1_394, NZ_DS499577_1_216, NZ_DS499577_1_7, NZ_DS499577_1_1097, NZ_DS499579_1_7, NZ_DS499580_1_21, NZ_DS499579_1_8, NZ_DS499580_1_182